Peroxisome - Acinetobacter baumannii BJAB0868
KEGG pathway abaj04146
Organism: Acinetobacter baumannii BJAB0868 (Prokaryotes > Bacteria > other Gammaproteobacteria > Acinetobacter)
The steps and any description are KEGG's general ones. This genome's genes are matched to them by orthology.
Only part of this genome's gene assignments is listed here.
Class: Cellular Processes > Transport and catabolism

Peroxisomes are essential organelles that play a key role in redox signalling and lipid homeostasis. They contribute to many crucial metabolic processes such as fatty acid oxidation, biosynthesis of ether lipids and free radical detoxification. The biogenesis of peroxisomes starts with the early peroxins PEX3, PEX16 and PEX19 and proceeds via several steps. The import of membrane proteins into peroxisomes needs PEX19 for recognition, targeting and insertion via docking at PEX3. Matrix proteins in the cytosol are recognized by peroxisomal targeting signals (PTS) and transported to the docking complex at the peroxisomal membrane. Peroxisomes' deficiencies lead to severe and often fatal inherited peroxisomal disorders (PD). PDs are usually classified in two groups. The first group is disorders of peroxisome biogenesis which include Zellweger syndrome, and the second group is single peroxisomal enzyme deficiencies.

[Genes]
* BJAB0868_02723: Isocitrate dehydrogenase [K00031; EC 1.1.1.42]
* BJAB0868_02725: Monomeric isocitrate dehydrogenase [K00031; EC 1.1.1.42]
* BJAB0868_01519: Isopropylmalate/homocitrate/citramalate synthase [K01640; EC 4.1.3.4]
* BJAB0868_03145: putative acyl-CoA transferases/carnitine dehydratase [K01796; EC 5.1.99.4]
* BJAB0868_00236: Acyl-CoA synthetases (AMP-forming)/AMP-acid ligases II [K01897; EC 6.2.1.3]
* BJAB0868_01220: NTP pyrophosphohydrolases containing a Zn-finger, probably nucleic-acid-binding [K03426; EC 3.6.1.22]
* BJAB0868_01471: Catalase [K03781; EC 1.11.1.6]
* BJAB0868_01539: Catalase [K03781; EC 1.11.1.6]
* BJAB0868_02073: Catalase [K03781; EC 1.11.1.6]
* BJAB0868_02583: Superoxide dismutase [K04564; EC 1.15.1.1]
* BJAB0868_03391: Cu/Zn superoxide dismutase [K04565; EC 1.15.1.1]
